Cell wall biosynthesis in an organism or community that the file does not name
Subsystem of Pseudomonas_E_yamanorum_MAG_02_testmultiplegenomes (TheMEMOLab/SalmonMicrobialGenomeAtlas_SMGA), a genome-scale metabolic model of an organism or community that the file does not name. It holds 28 reactions and 25 genes.

reaction | equation | compartment | EC | gene rule | PMID
N-Acetyl-D-glucosamine(anhydrous)N-Acetylmuramyl-tripeptide amidase | N-Acetyl-D-glucosamine(anhydrous)N-Acetylmuramyl-tripeptide + H2O => L-alanine-D-glutamate-meso-2,6-diaminoheptanedioate + N-Acetyl-D-glucosamine(anhydrous)N-Acetylmuramic acid | cytosol | - | Pseudomonas_E_yamanorum_MAG_02__testmultiplegenomes.RAST.CDS.3844 or (Pseudomonas_E_yamanorum_MAG_02__testmultiplegenomes.RAST.CDS.3844 or Pseudomonas_E_yamanorum_MAG_02__testmultiplegenomes.RAST.CDS.95 or Pseudomonas_E_yamanorum_MAG_02__testmultiplegenomes.RAST.CDS.227 or Pseudomonas_E_yamanorum_MAG_02__testmultiplegenomes.RAST.CDS.3885) | -
anhydrous-N-Acetylmuramyl-tripeptide amidase | 1,6-anhydrous-N-Acetylmuramyl-tripeptide + H2O => L-alanine-D-glutamate-meso-2,6-diaminoheptanedioate + 1,6-anhydrous-N-Acetylmuramate | cytosol | - | Pseudomonas_E_yamanorum_MAG_02__testmultiplegenomes.RAST.CDS.3844 or (Pseudomonas_E_yamanorum_MAG_02__testmultiplegenomes.RAST.CDS.3844 or Pseudomonas_E_yamanorum_MAG_02__testmultiplegenomes.RAST.CDS.227 or Pseudomonas_E_yamanorum_MAG_02__testmultiplegenomes.RAST.CDS.95 or Pseudomonas_E_yamanorum_MAG_02__testmultiplegenomes.RAST.CDS.3885) | -
1,6-anhydrous-N-Acetylmuramate kinase | 1,6-anhydrous-N-Acetylmuramate + ATP + H2O => N-acetylmuramate 6-phosphate + ADP + H+ | cytosol | - | Pseudomonas_E_yamanorum_MAG_02__testmultiplegenomes.RAST.CDS.4888 | -
anhydrous-N-Acetylmuramyl-tetrapeptide amidase | 1,6-anhydrous-N-Acetylmuramyl-tetrapeptide + H2O => L-alanine-D-glutamate-meso-2,6-diaminoheptanedioate-D-alanine + 1,6-anhydrous-N-Acetylmuramate | cytosol | - | Pseudomonas_E_yamanorum_MAG_02__testmultiplegenomes.RAST.CDS.3844 or (Pseudomonas_E_yamanorum_MAG_02__testmultiplegenomes.RAST.CDS.3885 or Pseudomonas_E_yamanorum_MAG_02__testmultiplegenomes.RAST.CDS.227 or Pseudomonas_E_yamanorum_MAG_02__testmultiplegenomes.RAST.CDS.95 or Pseudomonas_E_yamanorum_MAG_02__testmultiplegenomes.RAST.CDS.3844) | -
UDP-N-acetylmuramate:L-alanyl-gamma-D-glutamyl-meso-diaminopimelate-D-alanine ligase | L-alanine-D-glutamate-meso-2,6-diaminoheptanedioate-D-alanine + ATP + UDP-N-acetylmuramate => ADP + H+ + phosphate + UDP-N-acetylmuramoyl-L-alanyl-D-gamma-glutamyl-meso-2,6-diaminopimelate-D-alanine | cytosol | - | Pseudomonas_E_yamanorum_MAG_02__testmultiplegenomes.RAST.CDS.1726 or Pseudomonas_E_yamanorum_MAG_02__testmultiplegenomes.RAST.CDS.1339 | -
Ethanolamine ammonia-lyase | Ethanolamine => Acetaldehyde + Ammonium | cytosol | 4.3.1.7 | Pseudomonas_E_yamanorum_MAG_02__testmultiplegenomes.RAST.CDS.1945 or (Pseudomonas_E_yamanorum_MAG_02__testmultiplegenomes.RAST.CDS.369 or Pseudomonas_E_yamanorum_MAG_02__testmultiplegenomes.RAST.CDS.1946) | -
glucosamine-1-phosphate N-acetyltransferase | Acetyl-CoA + D-Glucosamine 1-phosphate => N-Acetyl-D-glucosamine 1-phosphate + CoA + H+ | cytosol | 2.3.1.157, 2.3.1.4 | (Pseudomonas_E_yamanorum_MAG_02__testmultiplegenomes.RAST.CDS.848 or Pseudomonas_E_yamanorum_MAG_02__testmultiplegenomes.RAST.CDS.1576) and (Pseudomonas_E_yamanorum_MAG_02__testmultiplegenomes.RAST.CDS.1576 or Pseudomonas_E_yamanorum_MAG_02__testmultiplegenomes.RAST.CDS.848) | -
glutamine synthetase (uaaAgld) | ATP + Ammonium + Undecaprenyl-diphospho-N-acetylmuramoyl-(N-acetylglucosamine)-L-alanyl-D-glutamyl-L-lysyl-D-alanyl-D-alanine => ADP + H+ + phosphate + Undecaprenyl-diphospho-N-acetylmuramoyl-(N-acetylglucosamine)-L-alanyl-D-glutaminyl-L-lysyl-D-alanyl-D-alanine | cytosol | 6.3.1.2 | Pseudomonas_E_yamanorum_MAG_02__testmultiplegenomes.RAST.CDS.2207 | -
glutamine synthetase (uaaGgla) | ATP + Ammonium + Undecaprenyl-diphospho-N-acetylmuramoyl-(N-acetylglucosamine)-L-alanyl-gamma-D-glutamyl-L-lysyl-D-alanyl-D-alanine => ADP + H+ + phosphate + Undecaprenyl-diphospho-N-acetylmuramoyl-(N-acetylglucosamine)-L-alanyl-D-isoglutaminyl-L-lysyl-D-alanyl-D-alanine | cytosol | 6.3.1.2, 6.3.5.- | Pseudomonas_E_yamanorum_MAG_02__testmultiplegenomes.RAST.CDS.2207 | -
Hexadecanoyl(palmitoyl)-glycerol-3-phosphate O-acyltransferase | Glycerol 3-phosphate + fa6coa,Iso-C16:0 CoA Isohexadecanoyl-CoA <=> 1-hexadecanoyl-sn-glycerol 3-phosphate + CoA | cytosol | - | Pseudomonas_E_yamanorum_MAG_02__testmultiplegenomes.RAST.CDS.3307 or Pseudomonas_E_yamanorum_MAG_02__testmultiplegenomes.RAST.CDS.3698 | -
murein D,D-carboxypeptidase (murein5px4p) (periplasm) | H2O + two disacharide linked murein units, pentapeptide crosslinked tetrapeptide (A2pm->D-ala) (middle of chain) <=> D-alanine + two disacharide linked murein units, tetrapeptide corsslinked tetrapeptide (A2pm->D-ala) (middle of chain) | cytosol | - | Pseudomonas_E_yamanorum_MAG_02__testmultiplegenomes.RAST.CDS.968 or Pseudomonas_E_yamanorum_MAG_02__testmultiplegenomes.RAST.CDS.2357 or Pseudomonas_E_yamanorum_MAG_02__testmultiplegenomes.RAST.CDS.3987 or Pseudomonas_E_yamanorum_MAG_02__testmultiplegenomes.RAST.CDS.348 | -
murein D,D-carboxypeptidase (murein5p4p) (periplasm) | H2O + two linked disacharide pentapeptide and tetrapeptide murein units (uncrosslinked, middle of chain) <=> D-alanine + two linked disacharide tetrapeptide murein units (uncrosslinked, middle of chain) | cytosol | - | Pseudomonas_E_yamanorum_MAG_02__testmultiplegenomes.RAST.CDS.2357 or Pseudomonas_E_yamanorum_MAG_02__testmultiplegenomes.RAST.CDS.968 or Pseudomonas_E_yamanorum_MAG_02__testmultiplegenomes.RAST.CDS.348 or Pseudomonas_E_yamanorum_MAG_02__testmultiplegenomes.RAST.CDS.3987 | -
murein D,D-endopeptidase (murein4px4px4p) (periplasm) | H2O + three disacharide linked murein units (tetrapeptide crosslinked tetrapeptide (A2pm->D-ala) & tetrapeptide corsslinked tetrapepti... <Preview truncated at 128 characters> <=> three disacharide linked murein units (tetrapeptide crosslinked tetrapeptide (A2pm->D-ala), one uncrosslinked tetrapaptide) (mid... <Preview truncated at 128 characters> | cytosol | - | Pseudomonas_E_yamanorum_MAG_02__testmultiplegenomes.RAST.CDS.348 or Pseudomonas_E_yamanorum_MAG_02__testmultiplegenomes.RAST.CDS.3987 or Pseudomonas_E_yamanorum_MAG_02__testmultiplegenomes.RAST.CDS.2357 or Pseudomonas_E_yamanorum_MAG_02__testmultiplegenomes.RAST.CDS.968 | -
O16 antigen polymerase (periplasm) | (O16 antigen)x2 undecaprenyl diphosphate + O16 antigen undecaprenyl diphosphate <=> H+ + (O16 antigen)x3 undecaprenyl diphosphate + Undecaprenyl diphosphate | cytosol | - | Pseudomonas_E_yamanorum_MAG_02__testmultiplegenomes.RAST.CDS.4290 | -
undecaprenyl-diphosphatase | H2O + Undecaprenyl diphosphate => H+ + phosphate + Undecaprenyl phosphate | cytosol | - | Pseudomonas_E_yamanorum_MAG_02__testmultiplegenomes.RAST.CDS.2878 | -
phospho-N-acetylmuramoyl-pentapeptide-transferase (meso-2,6-diaminopimelate) | Undecaprenyl phosphate + UDP-N-acetylmuramoyl-L-alanyl-D-glutamyl-meso-2,6-diaminopimeloyl-D-alanyl-D-alanine => Undecaprenyl-diphospho-N-acetylmuramoyl-L-alanyl-D-glutamyl-meso-2,6-diaminopimeloyl-D-alanyl-D-alanine + UMP | cytosol | 2.7.8.13 | - | -
UDP-N-acetylglucosamine-N-acetylmuramyl-(pentapeptide)pyrophosphoryl-undecaprenol N-acetylglucosamine transferase | UDP-N-acetyl-alpha-D-glucosamine(2-) + Undecaprenyl-diphospho-N-acetylmuramoyl-L-alanyl-D-glutamyl-meso-2,6-diaminopimeloyl-D-alanyl-D-alanine => H+ + Undecaprenyl-diphospho-N-acetylmuramoyl-(N-acetylglucosamine)-L-ala-D-glu-meso-2,6-diaminopimeloyl-D-ala-D-ala + UDP | cytosol | 2.4.1.227 | - | -
glutamine synthetase (uaagmda) | ATP + Ammonium + Undecaprenyl-diphospho-N-acetylmuramoyl-(N-acetylglucosamine)-L-ala-D-glu-meso-2,6-diaminopimeloyl-D-ala-D-ala => ADP + H+ + phosphate + Undecaprenyl-diphospho-N-acetylmuramoyl-(N-acetylglucosamine)-L-alanyl-D-glutaminyl-meso-2,6-diaminopimeloyl-D-alanyl-D-alanine | cytosol | 6.3.1.2 | Pseudomonas_E_yamanorum_MAG_02__testmultiplegenomes.RAST.CDS.2207 | -
Peptidoglycan subunit synthesis | Peptidoglycan polymer (n-1 subunits) + H+ + Undecaprenyl-diphospho-N-acetylmuramoyl-(N-acetylglucosamine)-L-ala-D-glu-meso-2,6-diaminopimeloyl-D-ala-D-ala => Peptidoglycan polymer (n subunits) + CO2 + Undecaprenyl diphosphate | cytosol | - | Pseudomonas_E_yamanorum_MAG_02__testmultiplegenomes.RAST.CDS.5025 or Pseudomonas_E_yamanorum_MAG_02__testmultiplegenomes.RAST.CDS.1612 | -
Stearoyl-glycerol-3-phosphate O-acyltransferase | Glycerol 3-phosphate + Stearoyl-CoA (n-C18:0CoA) => 1-octadecanoyl-sn-glycerol 3-phosphate + CoA | cytosol | - | Pseudomonas_E_yamanorum_MAG_02__testmultiplegenomes.RAST.CDS.3698 or Pseudomonas_E_yamanorum_MAG_02__testmultiplegenomes.RAST.CDS.3307 | -
Tetradecanoyl-CoA(myristoyl)-glycerol-3-phosphate O-acyltransferase | Glycerol 3-phosphate + Tetradecanoyl-CoA (n-C14:0CoA) <=> 1-tetradecanoyl-sn-glycerol 3-phosphate + CoA | cytosol | - | Pseudomonas_E_yamanorum_MAG_02__testmultiplegenomes.RAST.CDS.3307 or Pseudomonas_E_yamanorum_MAG_02__testmultiplegenomes.RAST.CDS.3698 | -
DTDP-4-Dehydrorhamnose 3, 5-Epimerase | dTDP-4-dehydro-6-deoxy-alpha-D-glucose(2-) => dTDP-4-dehydro-6-deoxy-L-mannose(2-) | cytosol | 5.1.3.13 | Pseudomonas_E_yamanorum_MAG_02__testmultiplegenomes.RAST.CDS.2278 | -
dTDP-6-deoxy-L-mannose:NADP+ 4-oxidoreductase | GDP-L-rhamnose + NADP+ <=> GDP-4-oxo-L-rhamnose + H+ + NADPH | cytosol | - | Pseudomonas_E_yamanorum_MAG_02__testmultiplegenomes.RAST.CDS.2279 | -
UDP-N-acetylenolpyruvoylglucosamine reductase | H+ + NADPH + UDP-N-acetyl-3-O-(1-carboxyvinyl)-D-glucosamine => NADP+ + UDP-N-acetylmuramate | cytosol | 1.3.1.98 | - | -
UDP-N-acetylmuramoyl-L-alanine synthetase | L-alanine + ATP + UDP-N-acetylmuramate => ADP + H+ + phosphate + UDP-N-acetylmuramoyl-L-alanine | cytosol | 6.3.2.8 | - | -
UDP-N-acetylmuramoyl-L-alanyl-D-glutamate synthetase | ATP + D-Glutamate + UDP-N-acetylmuramoyl-L-alanine => ADP + H+ + phosphate + UDP-N-acetylmuramoyl-L-alanyl-D-glutamate | cytosol | 6.3.2.9 | - | -
UDP-N-acetylmuramoyl-L-alanyl-D-glutamyl-meso-2,6-diaminopimelate synthetase | meso-2,6-Diaminoheptanedioate + ATP + UDP-N-acetylmuramoyl-L-alanyl-D-glutamate => ADP + H+ + phosphate + UDP-N-acetylmuramoyl-L-alanyl-D-gamma-glutamyl-meso-2,6-diaminopimelate | cytosol | 6.3.2.13 | - | -
UDP-N-acetylmuramoyl-L-alanyl-D-glutamyl-meso-2,6-diaminopimeloyl-D-alanyl-D-alanine synthetase | D-Alanyl-D-alanine + ATP + UDP-N-acetylmuramoyl-L-alanyl-D-gamma-glutamyl-meso-2,6-diaminopimelate => ADP + H+ + phosphate + UDP-N-acetylmuramoyl-L-alanyl-D-glutamyl-meso-2,6-diaminopimeloyl-D-alanyl-D-alanine | cytosol | 6.3.2.10 | - | -